Methylglyoxal Metabolism in an organism or community that the file does not name
Subsystem of lane122s000540_bin.2.p (franciscozorrilla/soil_auxo), a genome-scale metabolic model of an organism or community that the file does not name. It holds 4 reactions and 6 genes.
The model file names no subsystems; reactions are grouped by the subsystem or pathway that their identifiers have in BiGG, VMH, KEGG or MetaCyc, so a group may be only a fragment of its pathway.

- Dihydroxyacetone phosphate -> Methylglyoxal + Phosphate in the cytosol. Methylglyoxal synthase (EC 4.2.3.3), encoded by NODE_2_length_1045098_cov_75_010510_244 (can also be spontaneous).
- H+ + Methylglyoxal + NADPH -> Acetol cytosol + NADP+ in the cytosol. Aldose reductase (methylglyoxal) (EC 1.1.1.-), encoded by NODE_2_length_1045098_cov_75_010510_691 or NODE_4_length_438436_cov_103_358991_161.
- Reduced glutathione + Methylglyoxal -> (R)-S-Lactoylglutathione in the cytosol. Lactoylglutathione lyase (EC 4.4.1.5), encoded by NODE_3_length_989594_cov_103_351941_233.
- H2O + (R)-S-Lactoylglutathione -> Reduced glutathione + H+ + D-Lactate in the cytosol. Hydroxyacylglutathione hydrolase (EC 3.1.2.6), encoded by NODE_1_length_1058893_cov_77_315366_190 or NODE_2_length_1045098_cov_75_010510_481.